One subsystem of Path2Models BMID000000141029, a genome-scale metabolic model of Burkholderia pseudomallei (strain 1710b): 68 reactions and 138 genes.
The model assigns no subsystems; reactions are grouped by the KEGG pathway of their KEGG reaction, so a group may be only a fragment of its pathway. Arrows are two-way because the pipeline did not curate directions.

1. L-Glutamate:ammonia ligase (ADP-forming), EC 6.3.1.2
   H(+) + L-glutamine zwitterion + ADP + phosphate ⇌ NH4(+) + ATP + L-glutamate  (intracellular)
   Genes: BURPS1710b_2770 or BURPS1710b_2788 or BURPS1710b_A2022 or BURPS1710b_A2189 or MetaCyc_GBYB_5820_MONOMER or MetaCyc_GBYB_2770_MONOMER or MetaCyc_GBYB_2788_MONOMER

2. L-glutamate:NAD+ oxidoreductase (deaminating), EC 1.4.1.2, 1.4.1.3, 1.4.1.4
   H2O + NAD(+) + L-glutamate ⇌ H(+) + NADH(2-) + NH4(+) + 2-oxoglutarate  (intracellular)
   Genes: BURPS1710b_3435 or BURPS1710b_3716 or BURPS1710b_3718 or MetaCyc_GBYB_3321_MONOMER

3. L-Glutamate:NADP+ oxidoreductase (deaminating), EC 1.4.1.13, 1.4.1.2, 1.4.1.3, 1.4.1.4
   H2O + NADP(+) + L-glutamate ⇌ H(+) + NH4(+) + 2-oxoglutarate + NADPH  (intracellular)
   Genes: BURPS1710b_3435 or BURPS1710b_3716 or BURPS1710b_3718 or MetaCyc_GBYB_3715_MONOMER or MetaCyc_GBYB_3717_MONOMER or MetaCyc_GBYB_3435_MONOMER

4. N2-Acetyl-L-ornithine:2-oxoglutarate aminotransferase, EC 2.6.1.11
   2-oxoglutarate + N(2)-acetyl-L-ornithine zwitterion ⇌ 2-acetamido-5-oxopentanoate + L-glutamate  (intracellular)
   Genes: BURPS1710b_1150 or BURPS1710b_2847 or MetaCyc_GBYB_1150_MONOMER or MetaCyc_GBYB_2847_MONOMER

5. N-acetyl-L-glutamate-5-semialdehyde:NADP+ 5-oxidoreductase (phosphrylating), EC 1.2.1.38
   H(+) + N-acetyl-L-gamma-glutamyl phosphate(3-) + NADPH ⇌ 2-acetamido-5-oxopentanoate + NADP(+) + phosphate  (intracellular)
   Genes: BURPS1710b_0023 or MetaCyc_GBYB_23_MONOMER

6. (S)-1-pyrroline-5-carboxylate:NADP+ oxidoreductase, EC 1.5.1.12
   2 H2O + (S)-1-pyrroline-5-carboxylate + NADP(+) ⇌ H(+) + NADPH + L-glutamate  (intracellular)
   Genes: BURPS1710b_0166 or MetaCyc_GBYB_166_MONOMER

7. L-Glutamine amidohydrolase, EC 1.4.1.13, 1.4.7.1, 3.5.1.2, 3.5.1.38, 4.3.3.6, 6.3.5.4, 6.3.5.5
   H2O + L-glutamine zwitterion ⇌ NH4(+) + L-glutamate  (intracellular)
   Genes: BURPS1710b_A2189 or BURPS1710b_2770 or BURPS1710b_2788 or BURPS1710b_A2022 or MetaCyc_GBYB_4949_MONOMER or MetaCyc_GBYB_2066_MONOMER or MetaCyc_GBYB_5480_MONOMER or MetaCyc_GBYB_5987_MONOMER or MetaCyc_GBYB_6045_MONOMER or MetaCyc_GBYB_900_MONOMER or MetaCyc_GBYB_1608_MONOMER or MetaCyc_GBYB_1610_MONOMER or MetaCyc_GBYB_3715_MONOMER or MetaCyc_GBYB_3717_MONOMER

8. (S)-1-pyrroline-5-carboxylate:NAD+ oxidoreductase, EC 1.5.1.-, 1.5.1.12
   2 H2O + (S)-1-pyrroline-5-carboxylate + NAD(+) ⇌ H(+) + NADH(2-) + L-glutamate  (intracellular)
   Genes: BURPS1710b_0166

9. acetyl-CoA:L-glutamate N-acetyltransferase, EC 2.1.4.1, 2.3.1.1
   H(+) + CoA + N-acetyl-L-glutamate(2-) ⇌ acetyl-CoA(4-) + L-glutamate  (intracellular)
   Genes: BURPS1710b_2777 or BURPS1710b_3534 or MetaCyc_GBYB_2777_MONOMER or MetaCyc_GBYB_3534_MONOMER

10. acetyl-CoA:putrescine N-acetyltransferase, EC 2.3.1.57
   H(+) + N-acetylputrescinium + CoA ⇌ putrescine + acetyl-CoA(4-)  (intracellular)
   Genes: BURPS1710b_0317 or MetaCyc_GBYB_317_MONOMER

11. S-adenosylmethioninamine:putrescine 3-aminopropyltransferase, EC 2.5.1.16
   H(+) + spermidine(3+) + 5'-S-methyl-5'-thioadenosine ⇌ putrescine + S-adenosylmethioninaminium  (intracellular)
   Genes: BURPS1710b_3468 or BURPS1710b_A0114 or MetaCyc_GBYB_3912_MONOMER or MetaCyc_GBYB_3468_MONOMER

12. S-adenosylmethioninamine:spermidine 3-aminopropyltransferase, EC 2.5.1.16, 2.5.1.22
   H(+) + 5'-S-methyl-5'-thioadenosine + spermine(4+) ⇌ spermidine(3+) + S-adenosylmethioninaminium  (intracellular)
   Genes: BURPS1710b_3468 or BURPS1710b_A0114

13. S-adenosyl-L-methionine carboxy-lyase [(5-deoxy-5-adenosyl)(3-aminopropyl)methylsulfonium-forming], EC 4.1.1.50
   H(+) + S-adenosyl-L-methionine ⇌ CO(2) + S-adenosylmethioninaminium  (intracellular)

14. Urea amidohydrolase, EC 3.5.1.5
   2 H(+) + urea + H2O ⇌ CO(2) + 2 NH4(+)  (intracellular)
   Genes: BURPS1710b_3133 or BURPS1710b_3134 or BURPS1710b_3135 or MetaCyc_GBYB_3133_MONOMER or MetaCyc_GBYB_3134_MONOMER or MetaCyc_GBYB_3135_MONOMER

15. ATP:carbamate phosphotransferase, EC 2.7.2.2
   2 H(+) + carbamoyl phosphate(2-) + ADP ⇌ CO(2) + NH4(+) + ATP  (intracellular)
   Genes: BURPS1710b_2126 or MetaCyc_GBYB_2126_MONOMER

16. L-arginine carboxy-lyase (agmatine-forming), EC 4.1.1.19
   H(+) + L-argininium(1+) ⇌ CO(2) + agmatinium(2+)  (intracellular)
   Genes: BURPS1710b_1216 or MetaCyc_GBYB_1216_MONOMER

17. Agmatine amidinohydrolase, EC 3.5.3.11
   H2O + agmatinium(2+) ⇌ urea + putrescine  (intracellular)
   Genes: BURPS1710b_A0639 or BURPS1710b_A2027 or MetaCyc_GBYB_4437_MONOMER or MetaCyc_GBYB_5825_MONOMER

18. N-Carbamoylputrescine amidohydrolase, EC 3.5.1.53
   2 H(+) + N-carbamoylputrescinium(1+) + H2O ⇌ putrescine + CO(2) + NH4(+)  (intracellular)
   Genes: BURPS1710b_0333

19. N2-succinyl-L-arginine iminohydrolase (decarboxylating), EC 2.6.1.69, 3.5.3.23
   2 H(+) + N(2)-(3-carboxylatopropionyl)-L-arginine(1-) + 2 H2O ⇌ N(2)-succinyl-L-ornithinate(1-) + CO(2) + 2 NH4(+)  (intracellular)
   Genes: BURPS1710b_2842 or MetaCyc_GBYB_2842_MONOMER

20. carboxyspermidine carboxy-lyase (spermidine-forming), EC 4.1.1.-, 4.1.1.96
   H(+) + carboxyspermidine ⇌ spermidine(3+) + CO(2)  (intracellular)
   Genes: BURPS1710b_A0479

21. carboxynorspermidine carboxy-lyase (norspermidine-forming), EC 4.1.1.-, 4.1.1.96
   H(+) + carboxynorspermidine ⇌ CO(2) + bis(3-azaniumylpropyl)azanium  (intracellular)
   Genes: BURPS1710b_A0479 or MetaCyc_GBYB_4277_MONOMER

22. Carbon-dioxide:ammonia ligase (ADP-forming,carbamate-phosphorylating), EC 6.3.4.16
   3 H(+) + carbamoyl phosphate(2-) + 2 ADP + phosphate ⇌ CO(2) + NH4(+) + H2O + 2 ATP  (intracellular)
   Genes: BURPS1710b_2126 or MetaCyc_GBYB_4949_MONOMER

23. urea-1-carboxylate amidohydrolase, EC 3.5.1.54
   3 H(+) + urea-1-carboxylate + H2O ⇌ 2 CO(2) + 2 NH4(+)  (intracellular)

24. 4-Guanidinobutanamide amidohydrolase, EC 3.5.1.4
   H2O + 4-guanidiniumylbutanamide(1+) ⇌ 4-guanidinobutanoic acid zwitterion + NH4(+)  (intracellular)
   Genes: BURPS1710b_1403 or BURPS1710b_A1454 or BURPS1710b_A2509 or MetaCyc_GBYB_5252_MONOMER or MetaCyc_GBYB_6307_MONOMER or MetaCyc_GBYB_1403_MONOMER or MetaCyc_GBYB_3019_MONOMER

25. R07415, EC 1.4.3.-
   gamma-L-glutamylputrescinium(1+) + H2O + dioxygen ⇌ gamma-glutamyl-gamma-aminobutyraldehyde + NH4(+) + hydrogen peroxide  (intracellular)
   Genes: BURPS1710b_A2014

26. R07417, EC 1.2.1.-
   H(+) + H(+) + NADH(2-) + 4-(L-gamma-glutamylamino)butanoate ⇌ gamma-glutamyl-gamma-aminobutyraldehyde + H2O + NAD(+)  (intracellular)
   Genes: BURPS1710b_A2026

27. R07418, EC 1.2.1.-
   2 H(+) + 4-(L-gamma-glutamylamino)butanoate + NADPH ⇌ gamma-glutamyl-gamma-aminobutyraldehyde + H2O + NADP(+)  (intracellular)
   Genes: BURPS1710b_A2026

28. L-Proline:NADP+ 5-oxidoreductase, EC 1.5.1.2
   2 H(+) + (S)-1-pyrroline-5-carboxylate + NADPH ⇌ L-proline + NADP(+)  (intracellular)
   Genes: BURPS1710b_3347 or BURPS1710b_0166 or MetaCyc_GBYB_3347_MONOMER

29. trans-4-Hydroxy-L-proline:NADP+ 5-oxidoreductase, EC 1.5.1.12, 1.5.1.2
   H(+) + H(+) + NADPH + 1-pyrroline-3-hydroxy-5-carboxylate ⇌ NADP(+) + trans-4-hydroxy-L-proline zwitterion  (intracellular)
   Genes: BURPS1710b_3347

30. trans-4-Hydroxy-L-proline:NAD+ 5-oxidoreductase, EC 1.5.1.12, 1.5.1.2
   H(+) + H(+) + NADH(2-) + 1-pyrroline-3-hydroxy-5-carboxylate ⇌ NAD(+) + trans-4-hydroxy-L-proline zwitterion  (intracellular)
   Genes: BURPS1710b_3347

31. trans-4-Hydroxy-L-proline 2-epimerase, EC 5.1.1.8
   cis-4-hydroxy-D-proline zwitterion ⇌ trans-4-hydroxy-L-proline zwitterion  (intracellular)
   Genes: BURPS1710b_A1887 or MetaCyc_GBYB_5685_MONOMER

32. trans-4-Hydroxy-L-proline:(acceptor) oxidoreductase, EC 1.5.-.-, 1.5.1.12, 1.5.99.8
   H(+) + FADH2 + 1-pyrroline-3-hydroxy-5-carboxylate ⇌ trans-4-hydroxy-L-proline zwitterion + FAD  (intracellular)
   Genes: BURPS1710b_3347

33. L-Proline:NAD+ 5-oxidoreductase, EC 1.5.1.2, 1.5.99.8
   H(+) + H(+) + NADH(2-) + (S)-1-pyrroline-5-carboxylate ⇌ L-proline + NAD(+)  (intracellular)
   Genes: BURPS1710b_3347 or BURPS1710b_0166

34. L-1-Pyrroline-3-hydroxy-5-carboxylate:NAD+ oxidoreductase, EC 1.5.1.-, 1.5.1.12
   2 H2O + NAD(+) + 1-pyrroline-3-hydroxy-5-carboxylate ⇌ H(+) + NADH(2-) + 4-hydroxy-L-glutamate(1-)  (intracellular)
   Genes: BURPS1710b_0166 or MetaCyc_GBYB_166_MONOMER

35. L-1-Pyrroline-3-hydroxy-5-carboxylate:NADP+ oxidoreductase, EC 1.5.1.12
   2 H2O + NADP(+) + 1-pyrroline-3-hydroxy-5-carboxylate ⇌ H(+) + 4-hydroxy-L-glutamate(1-) + NADPH  (intracellular)
   Genes: BURPS1710b_0166

36. L-erythro-4-Hydroxyglutamate:NAD+ oxidoreductase, EC 1.5.1.12, 1.5.99.8
   H2O + L-4-hydroxyglutamate semialdehyde + NAD(+) ⇌ 2 H(+) + NADH(2-) + 4-hydroxy-L-glutamate(1-)  (intracellular)
   Genes: BURPS1710b_0166

37. D-Aspartate:2-oxoglutarate aminotransferase, EC 2.6.1.21
   4-hydroxy-L-glutamate(1-) + oxaloacetate ⇌ D-4-hydroxy-2-oxoglutarate + D-aspartate(1-)  (intracellular)
   Genes: BURPS1710b_0621

38. D-4-Hydroxy-2-oxoglutarate glyoxylate-lyase, EC 4.1.1.3, 4.1.2.14, 4.1.3.16
   pyruvate + glyoxylate ⇌ D-4-hydroxy-2-oxoglutarate  (intracellular)
   Genes: BURPS1710b_3441

39. L-erythro-4-hydroxyglutamate:2-oxoglutarate aminotransferase, EC 2.6.1.1, 2.6.1.23
   2-oxoglutarate + 4-hydroxy-L-glutamate(1-) ⇌ L-glutamate + D-4-hydroxy-2-oxoglutarate  (intracellular)
   Genes: BURPS1710b_0621

40. N2-Acetyl-L-ornithine:L-glutamate N-acetyltransferase, EC 2.3.1.35
   L-ornithinium(1+) + N-acetyl-L-glutamate(2-) ⇌ N(2)-acetyl-L-ornithine zwitterion + L-glutamate  (intracellular)
   Genes: BURPS1710b_3534 or BURPS1710b_2514 or MetaCyc_GBYB_3534_MONOMER

41. N2-Acetyl-L-ornithine amidohydrolase, EC 3.5.1.14, 3.5.1.16
   H2O + N(2)-acetyl-L-ornithine zwitterion ⇌ L-ornithinium(1+) + acetate  (intracellular)
   Genes: BURPS1710b_2514 or BURPS1710b_3534 or MetaCyc_GBYB_2514_MONOMER

42. Carbamoyl-phosphate:L-ornithine carbamoyltransferase, EC 2.1.3.3
   H(+) + L-citrulline zwitterion + phosphate ⇌ L-ornithinium(1+) + carbamoyl phosphate(2-)  (intracellular)
   Genes: BURPS1710b_2127 or MetaCyc_GBYB_1073_MONOMER or MetaCyc_GBYB_2127_MONOMER

43. L-ornithine ammonia-lyase (cyclizing; L-proline-forming), EC 4.3.1.12
   L-ornithinium(1+) ⇌ L-proline + NH4(+)  (intracellular)
   Genes: BURPS1710b_A2543 or MetaCyc_GBYB_6341_MONOMER

44. L-Arginine iminohydrolase, EC 3.5.3.15, 3.5.3.6
   H2O + L-argininium(1+) ⇌ NH4(+) + L-citrulline zwitterion  (intracellular)
   Genes: BURPS1710b_2128 or MetaCyc_GBYB_2128_MONOMER

45. L-Citrulline:L-aspartate ligase (AMP-forming), EC 6.3.4.5
   H(+) + diphosphate(3-) + AMP + (N(omega)-L-arginino)succinate(1-) ⇌ L-citrulline zwitterion + ATP + L-aspartate(1-)  (intracellular)
   Genes: BURPS1710b_0501 or BURPS1710b_2152 or MetaCyc_GBYB_501_MONOMER or MetaCyc_GBYB_2152_MONOMER

46. N-acetyl-L-citrulline amidohydrolase, EC 3.5.1.16, 3.5.1.-
   H2O + N-acetyl-L-citrullinate ⇌ L-citrulline zwitterion + acetate  (intracellular)
   Genes: BURPS1710b_2514 or MetaCyc_GBYB_2514_MONOMER

47. N-Acetylputrescine acetylhydrolase, EC 3.5.1.62
   putrescine + acetate ⇌ N-acetylputrescinium + H2O  (intracellular)
   Genes: BURPS1710b_0317 or MetaCyc_GBYB_4048_MONOMER or MetaCyc_GBYB_1309_MONOMER

48. L-Arginine,NADPH:oxygen oxidoreductase (nitric-oxide-forming), EC 1.14.13.165, 1.14.13.39
   4 H2O + 2 L-citrulline zwitterion + 2 nitric oxide + 3 NADP(+) ⇌ H(+) + 4 dioxygen + 3 NADPH + 2 L-argininium(1+)  (intracellular)
   Genes: BURPS1710b_2128

49. 2-(Nomega-L-arginino)succinate arginine-lyase (fumarate-forming), EC 4.3.2.1
   L-argininium(1+) + fumarate(2-) ⇌ (N(omega)-L-arginino)succinate(1-)  (intracellular)
   Genes: BURPS1710b_1219 or BURPS1710b_2153 or BURPS1710b_2158 or BURPS1710b_2646 or MetaCyc_GBYB_1219_MONOMER or MetaCyc_GBYB_2153_MONOMER or MetaCyc_GBYB_2158_MONOMER or MetaCyc_GBYB_2646_MONOMER

50. succinyl-CoA:L-arginine N2-succinyltransferase, EC 2.3.1.109
   H(+) + CoA + N(2)-(3-carboxylatopropionyl)-L-arginine(1-) ⇌ L-argininium(1+) + succinyl-CoA(5-)  (intracellular)
   Genes: BURPS1710b_2845 or BURPS1710b_2846

51. Creatinine iminohydrolase, EC 3.5.4.1, 3.5.4.21
   H(+) + creatinine + H2O ⇌ NH4(+) + N-methylhydantoin  (intracellular)
   Genes: BURPS1710b_A2335

52. 1-Pyrroline-4-hydroxy-2-carboxylate aminohydrolase (decyclizing), EC 3.5.4.22
   H(+) + 4-hydroxy-1-pyrroline-2-carboxylate + H2O ⇌ NH4(+) + 2,5-dioxopentanoate  (intracellular)
   Genes: MetaCyc_GBYB_5684_MONOMER

53. L-proline:(acceptor) oxidoreductase, EC 1.5.99.8
   H(+) + AH2 + (S)-1-pyrroline-5-carboxylate ⇌ L-proline + an oxidized electron acceptor  (intracellular)
   Genes: BURPS1710b_0166 or BURPS1710b_3347

54. R00135, EC 3.4.11.5
   H2O + a peptide ⇌ L-proline + a peptide  (intracellular)
   Genes: BURPS1710b_A1728

55. N-succinyl-L-glutamate amidohydrolase, EC 3.5.1.96
   succinate(2-) + L-glutamate ⇌ N-(3-carboxylatopropanoyl)-L-glutamate(3-) + H2O  (intracellular)
   Genes: BURPS1710b_2841 or MetaCyc_GBYB_4540_MONOMER or MetaCyc_GBYB_5315_MONOMER or MetaCyc_GBYB_2841_MONOMER

56. N-succinyl-L-glutamate 5-semialdehyde:NAD+ oxidoreductase, EC 1.2.1.71
   2 H(+) + NADH(2-) + N-(3-carboxylatopropanoyl)-L-glutamate(3-) ⇌ N-succinyl-L-glutamic 5-semialdehyde(2-) + H2O + NAD(+)  (intracellular)
   Genes: BURPS1710b_2843 or MetaCyc_GBYB_4771_MONOMER or MetaCyc_GBYB_5339_MONOMER or MetaCyc_GBYB_5682_MONOMER or MetaCyc_GBYB_5703_MONOMER or MetaCyc_GBYB_5823_MONOMER or MetaCyc_GBYB_5824_MONOMER or MetaCyc_GBYB_5968_MONOMER or MetaCyc_GBYB_1236_MONOMER or MetaCyc_GBYB_2213_MONOMER or MetaCyc_GBYB_2843_MONOMER

57. L-Glutamate 5-semialdehyde:NAD+ oxidoreductase, EC 1.5.1.12
   H2O + L-glutamic 5-semialdehyde zwitterion + NAD(+) ⇌ 2 H(+) + NADH(2-) + L-glutamate  (intracellular)
   Genes: BURPS1710b_0166

58. ATP:L-glutamate 5-phosphotransferase, EC 2.7.2.11
   ATP + L-glutamate ⇌ L-gamma-glutamyl phosphate(2-) + ADP  (intracellular)
   Genes: BURPS1710b_3521 or MetaCyc_GBYB_3521_MONOMER

59. L-glutamate-5-semialdehyde:NADP+ 5-oxidoreductase (phosphorylating), EC 1.2.1.41
   H(+) + L-gamma-glutamyl phosphate(2-) + NADPH ⇌ L-glutamic 5-semialdehyde zwitterion + NADP(+) + phosphate  (intracellular)
   Genes: BURPS1710b_3447 or MetaCyc_GBYB_3447_MONOMER

60. R03314
   H(+) + H2O + (S)-1-pyrroline-5-carboxylate ⇌ L-glutamic 5-semialdehyde zwitterion  (intracellular)

61. 4-Aminobutyraldehyde:NAD+ oxidoreductase, EC 1.2.1.3
   H2O + 4-ammoniobutanal + NADP(+) ⇌ 2 H(+) + 4-aminobutanoate + NADPH  (intracellular)
   Genes: BURPS1710b_0138 or BURPS1710b_1235 or BURPS1710b_2213 or BURPS1710b_2317 or BURPS1710b_A0495 or BURPS1710b_A1857 or BURPS1710b_A2502

62. 4-aminobutanal:NAD+ 1-oxidoreductase, EC 1.2.1.-, 1.2.1.19, 1.2.1.3
   H2O + 4-ammoniobutanal + NAD(+) ⇌ 2 H(+) + NADH(2-) + 4-aminobutanoate  (intracellular)
   Genes: BURPS1710b_0138 or BURPS1710b_1235 or BURPS1710b_2213 or BURPS1710b_2317 or BURPS1710b_A0495 or BURPS1710b_A1857 or BURPS1710b_A2502 or MetaCyc_GBYB_434_MONOMER

63. N4-Acetylaminobutanal:NAD+ oxidoreductase, EC 1.2.1.3
   2 H(+) + NADH(2-) + 4-acetamidobutanoate ⇌ 4-acetamidobutanal + H2O + NAD(+)  (intracellular)
   Genes: BURPS1710b_0138 or BURPS1710b_1235 or BURPS1710b_2213 or BURPS1710b_2317 or BURPS1710b_A0495 or BURPS1710b_A1857 or BURPS1710b_A2502 or MetaCyc_GBYB_4771_MONOMER or MetaCyc_GBYB_5339_MONOMER or MetaCyc_GBYB_5682_MONOMER or MetaCyc_GBYB_5703_MONOMER or MetaCyc_GBYB_5823_MONOMER or MetaCyc_GBYB_5824_MONOMER or MetaCyc_GBYB_5968_MONOMER or MetaCyc_GBYB_1236_MONOMER or MetaCyc_GBYB_2213_MONOMER or MetaCyc_GBYB_5655_MONOMER or MetaCyc_GBYB_6300_MONOMER or MetaCyc_GBYB_138_MONOMER or MetaCyc_GBYB_2317_MONOMER

64. putrescine:2-oxoglutarate aminotransferase, EC 2.6.1.29, 2.6.1.82
   putrescine + 2-oxoglutarate ⇌ 4-ammoniobutanal + L-glutamate  (intracellular)
   Genes: MetaCyc_GBYB_6265_MONOMER

65. putrescine:pyruvate aminotransferase, EC 2.6.1.-
   putrescine + pyruvate ⇌ L-alanine zwitterion + 4-ammoniobutanal  (intracellular)
   Genes: BURPS1710b_2787

66. N2-succinyl-L-ornithine:2-oxoglutarate 5-aminotransferase, EC 2.6.1.81
   N(2)-succinyl-L-ornithinate(1-) + 2-oxoglutarate ⇌ N-succinyl-L-glutamic 5-semialdehyde(2-) + L-glutamate  (intracellular)
   Genes: MetaCyc_GBYB_2847_MONOMER

67. Urea:carbon-dioxide ligase (ADP-forming), EC 6.3.4.6
   H(+) + urea-1-carboxylate + ADP + phosphate ⇌ urea + ATP + bicarbonate  (intracellular)
   Genes: BURPS1710b_A1720

68. ATP:N-acetyl-L-glutamate 5-phosphotransferase, EC 2.7.2.8
   ATP + N-acetyl-L-glutamate(2-) ⇌ N-acetyl-L-gamma-glutamyl phosphate(3-) + ADP  (intracellular)
   Genes: BURPS1710b_0380 or MetaCyc_GBYB_380_MONOMER

Genes: BURPS1710b_3133, BURPS1710b_3134, BURPS1710b_3135, MetaCyc_GBYB_3133_MONOMER, MetaCyc_GBYB_3134_MONOMER, MetaCyc_GBYB_3135_MONOMER, BURPS1710b_2126, MetaCyc_GBYB_2126_MONOMER, BURPS1710b_0501, BURPS1710b_2152, MetaCyc_GBYB_501_MONOMER, MetaCyc_GBYB_2152_MONOMER, BURPS1710b_1219, BURPS1710b_2153, BURPS1710b_2158, BURPS1710b_2646, MetaCyc_GBYB_1219_MONOMER, MetaCyc_GBYB_2153_MONOMER, MetaCyc_GBYB_2158_MONOMER, MetaCyc_GBYB_2646_MONOMER, BURPS1710b_3435, BURPS1710b_3716, BURPS1710b_3718, MetaCyc_GBYB_3321_MONOMER, MetaCyc_GBYB_3715_MONOMER, MetaCyc_GBYB_3717_MONOMER, MetaCyc_GBYB_3435_MONOMER, BURPS1710b_2770, BURPS1710b_2788, BURPS1710b_A2022, BURPS1710b_A2189, MetaCyc_GBYB_5820_MONOMER, MetaCyc_GBYB_2770_MONOMER, MetaCyc_GBYB_2788_MONOMER, MetaCyc_GBYB_4949_MONOMER, MetaCyc_GBYB_2066_MONOMER, MetaCyc_GBYB_5480_MONOMER, MetaCyc_GBYB_5987_MONOMER, MetaCyc_GBYB_6045_MONOMER, MetaCyc_GBYB_900_MONOMER, MetaCyc_GBYB_1608_MONOMER, MetaCyc_GBYB_1610_MONOMER, BURPS1710b_0166, MetaCyc_GBYB_166_MONOMER, BURPS1710b_3468, BURPS1710b_A0114, MetaCyc_GBYB_3912_MONOMER, MetaCyc_GBYB_3468_MONOMER, BURPS1710b_2127, MetaCyc_GBYB_1073_MONOMER, MetaCyc_GBYB_2127_MONOMER, BURPS1710b_2777, BURPS1710b_3534, MetaCyc_GBYB_2777_MONOMER, MetaCyc_GBYB_3534_MONOMER, BURPS1710b_0380, MetaCyc_GBYB_380_MONOMER, BURPS1710b_0023, MetaCyc_GBYB_23_MONOMER, BURPS1710b_1150, BURPS1710b_2847, MetaCyc_GBYB_1150_MONOMER, MetaCyc_GBYB_2847_MONOMER, BURPS1710b_2514, MetaCyc_GBYB_2514_MONOMER, BURPS1710b_3347, MetaCyc_GBYB_3347_MONOMER, BURPS1710b_A1728, BURPS1710b_0621, BURPS1710b_3441, BURPS1710b_1403, BURPS1710b_A1454, BURPS1710b_A2509, MetaCyc_GBYB_5252_MONOMER, MetaCyc_GBYB_6307_MONOMER, MetaCyc_GBYB_1403_MONOMER, MetaCyc_GBYB_3019_MONOMER, BURPS1710b_1216, MetaCyc_GBYB_1216_MONOMER, BURPS1710b_A0639, BURPS1710b_A2027, MetaCyc_GBYB_4437_MONOMER, MetaCyc_GBYB_5825_MONOMER, BURPS1710b_0333, BURPS1710b_2845, BURPS1710b_2846, BURPS1710b_2842, MetaCyc_GBYB_2842_MONOMER, BURPS1710b_2843, MetaCyc_GBYB_4771_MONOMER, MetaCyc_GBYB_5339_MONOMER, MetaCyc_GBYB_5682_MONOMER, MetaCyc_GBYB_5703_MONOMER, MetaCyc_GBYB_5823_MONOMER, MetaCyc_GBYB_5824_MONOMER, MetaCyc_GBYB_5968_MONOMER, MetaCyc_GBYB_1236_MONOMER, MetaCyc_GBYB_2213_MONOMER, MetaCyc_GBYB_2843_MONOMER, BURPS1710b_2841, MetaCyc_GBYB_4540_MONOMER, MetaCyc_GBYB_5315_MONOMER, MetaCyc_GBYB_2841_MONOMER, BURPS1710b_3521, MetaCyc_GBYB_3521_MONOMER, BURPS1710b_3447, MetaCyc_GBYB_3447_MONOMER, BURPS1710b_A2014, BURPS1710b_A2026, BURPS1710b_2787, BURPS1710b_0138, BURPS1710b_1235, BURPS1710b_2213, BURPS1710b_2317, BURPS1710b_A0495, BURPS1710b_A1857, BURPS1710b_A2502, MetaCyc_GBYB_434_MONOMER, BURPS1710b_0317, MetaCyc_GBYB_317_MONOMER, MetaCyc_GBYB_5655_MONOMER, MetaCyc_GBYB_6300_MONOMER, MetaCyc_GBYB_138_MONOMER, MetaCyc_GBYB_2317_MONOMER, BURPS1710b_A1720, BURPS1710b_2128, MetaCyc_GBYB_2128_MONOMER, BURPS1710b_A2543, MetaCyc_GBYB_6341_MONOMER, BURPS1710b_A1887, MetaCyc_GBYB_5685_MONOMER, BURPS1710b_A2335, BURPS1710b_A0479, MetaCyc_GBYB_4277_MONOMER, MetaCyc_GBYB_4048_MONOMER, MetaCyc_GBYB_1309_MONOMER, MetaCyc_GBYB_6265_MONOMER, MetaCyc_GBYB_5684_MONOMER

Subsystem: Arginine and proline metabolism